A KEGG organism pathway
Organism: Reichenbachiella carrageenanivorans (Prokaryotes > Bacteria > Bacteroidota > Reichenbachiella) (part 2 of 6)
Derived from the reference map by orthology, which does not show that the pathway is active here.

## Reaction sequence 19
3. 8-Amino-7-oxononanoate <=> 7,8-Diaminononanoate. S-Adenosyl-L-methionine + 8-Amino-7-oxononanoate <=> S-Adenosyl-4-methylthio-2-oxobutanoate + 7,8-Diaminononanoate (R03231, EC 2.6.1.62). Catalysed by adenosylmethionine---8-amino-7-oxononanoate aminotransferase: N7E81_08955.
4. 7,8-Diaminononanoate <=> Dethiobiotin. ATP + 7,8-Diaminononanoate + CO2 <=> ADP + Orthophosphate + Dethiobiotin (R03182, EC 6.3.3.3). Catalysed by dethiobiotin synthetase: bioD (N7E81_08960).
5. Dethiobiotin <=> Biotin. Dethiobiotin + Sulfur donor + 2 S-Adenosyl-L-methionine + 2 e- + 2 H+ <=> Biotin + 2 L-Methionine + 2 5'-Deoxyadenosine (R01078, EC 2.8.1.6). Catalysed by biotin synthase: bioB (N7E81_13545).

## Reaction sequence 20
1. D-Galacturonate <=> D-Tagaturonate (R01983, EC 5.3.1.12). Catalysed by glucuronate isomerase: uxaC (N7E81_09480), uxaC (N7E81_17175).
2. D-Tagaturonate <=> D-Altronate. D-Altronate + NAD+ <=> D-Tagaturonate + NADH + H+ (R02555, EC 1.1.1.58). Catalysed by tagaturonate reductase: N7E81_09460.
3. D-Altronate <=> 2-Dehydro-3-deoxy-D-gluconate. D-Altronate <=> 2-Dehydro-3-deoxy-D-gluconate + H2O (R01540, EC 4.2.1.7). Catalysed by altronate hydrolase: N7E81_01935.
4. 2-Dehydro-3-deoxy-D-gluconate <=> 2-Dehydro-3-deoxy-6-phospho-D-gluconate. ATP + 2-Dehydro-3-deoxy-D-gluconate <=> ADP + 2-Dehydro-3-deoxy-6-phospho-D-gluconate (R01541, EC 2.7.1.45). Catalysed by 2-dehydro-3-deoxygluconokinase: N7E81_02020, N7E81_12910.
5. 2-Dehydro-3-deoxy-6-phospho-D-gluconate <=> Pyruvate + D-Glyceraldehyde 3-phosphate. 2-Dehydro-3-deoxy-6-phospho-D-gluconate <=> D-Glyceraldehyde 3-phosphate + Pyruvate (R05605, EC 4.1.2.14). Catalysed by 2-dehydro-3-deoxyphosphogluconate aldolase / (4S)-4-hydroxy-2-oxoglutarate aldolase: N7E81_10630, N7E81_12900.

## Reaction sequence 21
1. IMP <=> N6-(1,2-Dicarboxyethyl)-AMP. GTP + IMP + L-Aspartate <=> GDP + Orthophosphate + N6-(1,2-Dicarboxyethyl)-AMP (R01135, EC 6.3.4.4). Catalysed by adenylosuccinate synthase: N7E81_09190.
2. N6-(1,2-Dicarboxyethyl)-AMP <=> AMP. N6-(1,2-Dicarboxyethyl)-AMP <=> Fumarate + AMP (R01083, EC 4.3.2.2). Catalysed by adenylosuccinate lyase: purB.
3. AMP <=> ADP. ATP + AMP <=> 2 ADP (R00127, EC 2.7.4.3). Catalysed by adenylate kinase: N7E81_03990.
4. ADP <=> ATP. ATP + NDP <=> ADP + Nucleoside triphosphate (R00331, EC 2.7.4.6). Catalysed by nucleoside-diphosphate kinase: N7E81_01365.

## Reaction sequence 22
1. Glycine + Lipoylprotein <=> [Protein]-S8-aminomethyldihydrolipoyllysine + CO2 (R03425, EC 1.4.4.2). Catalysed by glycine cleavage system P protein (glycine dehydrogenase): gcvP (N7E81_00680).
2. [Protein]-S8-aminomethyldihydrolipoyllysine + Tetrahydrofolate <=> Dihydrolipoylprotein + 5,10-Methylenetetrahydrofolate + Ammonia (R04125, EC 2.1.2.10). Catalysed by glycine cleavage system T protein (aminomethyltransferase): gcvT (N7E81_07350).
3. Dihydrolipoylprotein <=> Lipoylprotein. Dihydrolipoylprotein + NAD+ <=> Lipoylprotein + NADH + H+ (R03815, EC 1.8.1.4). Catalysed by dihydrolipoyl dehydrogenase: lpdA, N7E81_09750.
4. From the substrate of step 2: Glycine + Tetrahydrofolate <=> Ammonia + 5,10-Methylenetetrahydrofolate. Glycine + Tetrahydrofolate + NAD+ <=> 5,10-Methylenetetrahydrofolate + Ammonia + CO2 + NADH + H+ (R01221, EC 1.4.1.27). Catalysed by glycine cleavage system P protein (glycine dehydrogenase): gcvP; dihydrolipoyl dehydrogenase: lpdA, N7E81_09750; glycine cleavage system T protein (aminomethyltransferase): gcvT; glycine cleavage system H protein: gcvH (N7E81_05100).

## Reaction sequence 23
1. D-Galactose <=> alpha-D-Galactose (R10619, EC 5.1.3.3). Catalysed by aldose 1-epimerase: N7E81_07925, N7E81_09060, N7E81_10795.
2. alpha-D-Galactose <=> alpha-D-Galactose 1-phosphate. ATP + alpha-D-Galactose <=> ADP + alpha-D-Galactose 1-phosphate (R01092, EC 2.7.1.6). Catalysed by galactokinase: N7E81_00025.
3. alpha-D-Galactose 1-phosphate + UDP-glucose <=> UDP-alpha-D-galactose + D-Glucose 1-phosphate. UDP-glucose + alpha-D-Galactose 1-phosphate <=> D-Glucose 1-phosphate + UDP-alpha-D-galactose (R00955, EC 2.7.7.12). Catalysed by UDPglucose--hexose-1-phosphate uridylyltransferase: N7E81_00020.
4. UDP-alpha-D-galactose <=> UDP-glucose. UDP-glucose <=> UDP-alpha-D-galactose (R00291, EC 5.1.3.2). Catalysed by UDP-glucose 4-epimerase: galE (N7E81_06780), galE (N7E81_08100), N7E81_08385.

## Reaction sequence 24
1. 3-Methyl-2-oxobutanoic acid + Acetyl-CoA <=> alpha-Isopropylmalate. alpha-Isopropylmalate + CoA <=> Acetyl-CoA + 3-Methyl-2-oxobutanoic acid + H2O (R01213, EC 2.3.3.13). Catalysed by 2-isopropylmalate synthase: N7E81_17960.
2. alpha-Isopropylmalate => (2R,3S)-3-Isopropylmalate. alpha-Isopropylmalate <=> 2-Isopropylmaleate + H2O (R03968, EC 4.2.1.33). Catalysed by 3-isopropylmalate/(R)-2-methylmalate dehydratase large subunit: leuC (N7E81_17955); 3-isopropylmalate/(R)-2-methylmalate dehydratase small subunit: leuD (N7E81_17950). Then: (2R,3S)-3-Isopropylmalate <=> 2-Isopropylmaleate + H2O (R04001, EC 4.2.1.33). Catalysed by 3-isopropylmalate/(R)-2-methylmalate dehydratase large subunit: leuC; 3-isopropylmalate/(R)-2-methylmalate dehydratase small subunit: leuD.
3. (2R,3S)-3-Isopropylmalate <=> 4-Methyl-2-oxopentanoate. (2R,3S)-3-Isopropylmalate + NAD+ <=> (2S)-2-Isopropyl-3-oxosuccinate + NADH + H+ (R04426, EC 1.1.1.85). Catalysed by 3-isopropylmalate dehydrogenase: leuB (N7E81_17940). Then: 4-Methyl-2-oxopentanoate + CO2 <=> (2S)-2-Isopropyl-3-oxosuccinate (R01652). Non-enzymatic.

## Reaction sequence 25 (genes listed for only part of it)
1. Acetyl-CoA <=> Malonyl-CoA. ATP + Acetyl-CoA + HCO3- <=> ADP + Orthophosphate + Malonyl-CoA (R00742, EC 6.4.1.2). Catalysed by acetyl-CoA carboxylase, biotin carboxylase subunit: accC (N7E81_00630), N7E81_15860; acetyl-CoA carboxylase carboxyl transferase subunit alpha: N7E81_11825; acetyl-CoA carboxylase carboxyl transferase subunit beta: accD (N7E81_06470); acetyl-CoA carboxylase biotin carboxyl carrier protein: accB (N7E81_00625).
2. Malonyl-CoA <=> Malonyl-[acyl-carrier protein]. Malonyl-CoA + Acyl-carrier protein <=> CoA + Malonyl-[acyl-carrier protein] (R01626, EC 2.3.1.39). Catalysed by [acyl-carrier-protein] S-malonyltransferase: fabD (N7E81_11940).
3. From the substrate of step 1: Acetyl-CoA <=> Acetyl-[acyl-carrier protein]. Reaction R01624. No gene is listed for this step.
4. Acetyl-[acyl-carrier protein] + Malonyl-[acyl-carrier protein] <=> Acetoacetyl-[acp]. Acetyl-[acyl-carrier protein] + Malonyl-[acyl-carrier protein] <=> Acetoacetyl-[acp] + CO2 + Acyl-carrier protein (R04355, EC 2.3.1.179). Catalysed by 3-oxoacyl-[acyl-carrier-protein] synthase II: fabF (N7E81_04930), fabF (N7E81_09840).
  Alternative to steps 3-4: Acetyl-CoA + Malonyl-[acyl-carrier protein] <=> Acetoacetyl-[acp]. Acetyl-CoA + Malonyl-[acyl-carrier protein] <=> Acetoacetyl-[acp] + CoA + CO2 (R10707, EC 2.3.1.180). Catalysed by 3-oxoacyl-[acyl-carrier-protein] synthase III: N7E81_00615, N7E81_07325.

## Reaction sequence 26
1. D-Glucose 1-phosphate <=> dTDP-glucose. dTTP + D-Glucose 1-phosphate <=> Diphosphate + dTDP-glucose (R02328, EC 2.7.7.24). Catalysed by glucose-1-phosphate thymidylyltransferase: rfbA (N7E81_05845).
2. dTDP-glucose <=> dTDP-4-oxo-6-deoxy-D-glucose. dTDP-glucose <=> dTDP-4-oxo-6-deoxy-D-glucose + H2O (R06513, EC 4.2.1.46). Catalysed by dTDP-glucose 4,6-dehydratase: N7E81_05835, rfbB (N7E81_06775).
3. dTDP-4-oxo-6-deoxy-D-glucose <=> dTDP-4-dehydro-beta-L-rhamnose (R06514, EC 5.1.3.13). Catalysed by dTDP-4-dehydrorhamnose 3,5-epimerase: N7E81_04745, rfbC (N7E81_05840).
4. dTDP-4-dehydro-beta-L-rhamnose <=> dTDP-L-rhamnose. dTDP-L-rhamnose + NADP+ <=> dTDP-4-dehydro-beta-L-rhamnose + NADPH + H+ (R02777, EC 1.1.1.133). Catalysed by dTDP-4-dehydrorhamnose reductase: rfbD (N7E81_03850).

## Reaction sequence 27
1. Octanoyl-[acp] <=> [Lipoyl-carrier protein E2]-N6-octanoyl-L-lysine. Octanoyl-[acp] + Lipoyl-carrier protein E2 <=> [Lipoyl-carrier protein E2]-N6-octanoyl-L-lysine + Acyl-carrier protein (R12427, EC 2.3.1.181). Catalysed by lipoyl(octanoyl) transferase: lipB (N7E81_06195).
2. [Lipoyl-carrier protein E2]-N6-octanoyl-L-lysine <=> Enzyme N6-(dihydrolipoyl)lysine. [Lipoyl-carrier protein E2]-N6-octanoyl-L-lysine + [Fe-S] cluster scaffold protein carrying a [4Fe-4S]2+ cluster + 2 S-Adenosyl-L-methionine + 2 Reduced [2Fe-2S] ferredoxin + 8 H+ <=> Enzyme N6-(dihydrolipoyl)lysine + [Fe-S] cluster scaffold protein + 2 Hydrogen sulfide + 4 Fe2+ + 2 L-Methionine + 2 5'-Deoxyadenosine + 2 Oxidized [2Fe-2S] ferredoxin (R12423, EC 2.8.1.8). Catalysed by lipoyl synthase: lipA (N7E81_03545).
3. From the substrate of step 1: Octanoyl-[acp] <=> [Glycine cleavage system H]-N6-octanoyl-L-lysine. Octanoyl-[acp] + Glycine cleavage system H <=> [Glycine cleavage system H]-N6-octanoyl-L-lysine + Acyl-carrier protein (R12428, EC 2.3.1.181). Catalysed by lipoyl(octanoyl) transferase: lipB.
4. [Glycine cleavage system H]-N6-octanoyl-L-lysine <=> Dihydrolipoylprotein. [Glycine cleavage system H]-N6-octanoyl-L-lysine + [Fe-S] cluster scaffold protein carrying a [4Fe-4S]2+ cluster + 2 S-Adenosyl-L-methionine + 2 Reduced [2Fe-2S] ferredoxin + 8 H+ <=> Dihydrolipoylprotein + [Fe-S] cluster scaffold protein + 2 Hydrogen sulfide + 4 Fe2+ + 2 L-Methionine + 2 5'-Deoxyadenosine + 2 Oxidized [2Fe-2S] ferredoxin (R12424, EC 2.8.1.8). Catalysed by lipoyl synthase: lipA.

## Reaction sequence 28
1. L-Ornithine <=> L-Glutamate 5-semialdehyde. L-Ornithine + 2-Oxoglutarate <=> L-Glutamate 5-semialdehyde + L-Glutamate (R00667, EC 2.6.1.13). Catalysed by ornithine--oxo-acid transaminase: rocD (N7E81_07140).
2. L-Glutamate 5-semialdehyde <=> (S)-1-Pyrroline-5-carboxylate. L-Glutamate 5-semialdehyde <=> (S)-1-Pyrroline-5-carboxylate + H2O (R03314). Non-enzymatic.
3. (S)-1-Pyrroline-5-carboxylate <=> L-Proline. L-Proline + NAD+ <=> (S)-1-Pyrroline-5-carboxylate + NADH + H+ (R01248, EC 1.5.1.2). Catalysed by pyrroline-5-carboxylate reductase: proC (N7E81_15405). Alternatively: L-Proline + NADP+ <=> (S)-1-Pyrroline-5-carboxylate + NADPH + H+ (R01251, EC 1.5.1.2). Catalysed by pyrroline-5-carboxylate reductase: proC.
4. L-Proline <=> (S)-1-Pyrroline-5-carboxylate. L-Proline + Quinone <=> (S)-1-Pyrroline-5-carboxylate + Hydroquinone (R01253, EC 1.5.5.2). Catalysed by proline dehydrogenase: N7E81_00115.

## Reaction sequence 29
1. UDP-N-acetyl-alpha-D-glucosamine <=> UDP-N-acetyl-2-amino-2-deoxy-D-glucuronate. UDP-N-acetyl-alpha-D-glucosamine + 2 NAD+ + H2O <=> UDP-N-acetyl-2-amino-2-deoxy-D-glucuronate + 2 NADH + 2 H+ (R00421, EC 1.1.1.136). Catalysed by UDP-N-acetyl-D-glucosamine/UDP-N-acetyl-D-galactosamine dehydrogenase: N7E81_05830.
2. UDP-N-acetyl-2-amino-2-deoxy-D-glucuronate <=> UDP-N-acetyl-D-galactosaminuronic acid (R08706, EC 5.1.3.45). Catalysed by UDP-N-acetylglucosamine/UDP-N-acetyl-alpha-D-glucosaminouronate 4-epimerase: N7E81_16370.
3. From the substrate of step 1: UDP-N-acetyl-alpha-D-glucosamine <=> UDP-N-acetyl-D-galactosamine (R00418, EC 5.1.3.7). Catalysed by UDP-N-acetylglucosamine/UDP-N-acetyl-alpha-D-glucosaminouronate 4-epimerase: N7E81_16370.
4. UDP-N-acetyl-D-galactosamine <=> UDP-N-acetyl-D-galactosaminuronic acid. UDP-N-acetyl-D-galactosamine + 2 NAD+ + H2O <=> UDP-N-acetyl-D-galactosaminuronic acid + 2 NADH + 2 H+ (R06894, EC 1.1.1.-). Catalysed by UDP-N-acetyl-D-glucosamine/UDP-N-acetyl-D-galactosamine dehydrogenase: N7E81_05830.

## Reaction sequence 30
1. Dimethylallyl diphosphate + Isopentenyl diphosphate <=> Geranyl diphosphate. Dimethylallyl diphosphate + Isopentenyl diphosphate <=> Diphosphate + Geranyl diphosphate (R01658, EC 2.5.1.1). Catalysed by geranylgeranyl diphosphate synthase, type II: N7E81_04940.
2. Geranyl diphosphate + Isopentenyl diphosphate <=> trans,trans-Farnesyl diphosphate. Geranyl diphosphate + Isopentenyl diphosphate <=> Diphosphate + trans,trans-Farnesyl diphosphate (R02003, EC 2.5.1.10). Catalysed by geranylgeranyl diphosphate synthase, type II: N7E81_04940.
3. trans,trans-Farnesyl diphosphate + Isopentenyl diphosphate <=> Geranylgeranyl diphosphate. trans,trans-Farnesyl diphosphate + Isopentenyl diphosphate <=> Diphosphate + Geranylgeranyl diphosphate (R02061, EC 2.5.1.29). Catalysed by geranylgeranyl diphosphate synthase, type II: N7E81_04940.

## Reaction sequence 31
1. Nitrate <=> Nitrite. Nitrite + Acceptor + H2O <=> Nitrate + Reduced acceptor (R00798, EC 1.7.99.-). Catalysed by assimilatory nitrate reductase catalytic subunit: N7E81_07025.
2. Nitrite <=> Ammonia. Ammonia + 2 H2O + 6 Oxidized ferredoxin <=> Nitrite + 6 Reduced ferredoxin + 6 H+ (R00790, EC 1.7.7.1). Catalysed by ferredoxin-nitrite reductase: N7E81_04510. Alternatively: Ammonia + 3 NAD+ + 2 H2O <=> Nitrite + 3 NADH + 3 H+ (R00787, EC 1.7.1.15). Catalysed by nitrite reductase (NADH) large subunit: nirB (N7E81_07005); nitrite reductase (NADH) small subunit: nirD (N7E81_07010).

## Reaction sequence 32
1. Phosphatidate <=> CDP-diacylglycerol. CTP + Phosphatidate <=> Diphosphate + CDP-diacylglycerol (R01799, EC 2.7.7.41). Catalysed by phosphatidate cytidylyltransferase: N7E81_05960.
2. CDP-diacylglycerol <=> Phosphatidylserine. CDP-diacylglycerol + L-Serine <=> CMP + Phosphatidylserine (R01800, EC 2.7.8.8). Catalysed by CDP-diacylglycerol---serine O-phosphatidyltransferase: pssA (N7E81_04675).
3. Phosphatidylserine <=> Phosphatidylethanolamine. Phosphatidylserine <=> Phosphatidylethanolamine + CO2 (R02055, EC 4.1.1.65). Catalysed by phosphatidylserine decarboxylase: N7E81_05970.

## Reaction sequence 33
1. D-Fructose 6-phosphate <=> D-Mannose 6-phosphate. D-Mannose 6-phosphate <=> D-Fructose 6-phosphate (R00772, EC 5.3.1.8). Catalysed by mannose-6-phosphate isomerase: manA (N7E81_18560).
2. D-Mannose 6-phosphate <=> D-Mannose 1-phosphate (R01818, EC 5.4.2.8). Catalysed by phosphomannomutase: glmM (N7E81_04480), glmM (N7E81_09385).
3. D-Mannose 1-phosphate <=> GDP-mannose. GTP + D-Mannose 1-phosphate <=> Diphosphate + GDP-mannose (R00885, EC 2.7.7.13). Catalysed by mannose-1-phosphate guanylyltransferase: N7E81_05630.

## Reaction sequence 34
1. (S)-Malate <=> Pyruvate + CO2. (S)-Malate + NADP+ <=> Pyruvate + CO2 + NADPH + H+ (R00216, EC 1.1.1.40). Catalysed by malate dehydrogenase (oxaloacetate-decarboxylating)(NADP+): N7E81_05115.
2. Pyruvate <=> Phosphoenolpyruvate. ATP + Pyruvate + Orthophosphate <=> AMP + Phosphoenolpyruvate + Diphosphate (R00206, EC 2.7.9.1). Catalysed by pyruvate, orthophosphate dikinase: ppdK (N7E81_01790).

## Reaction sequence 35 (genes listed for only part of it)
1. Palmitoyl-CoA <=> trans-Hexadec-2-enoyl-CoA. Palmitoyl-CoA + FAD <=> trans-Hexadec-2-enoyl-CoA + FADH2 (R01279, EC 1.3.3.6). Catalysed by acyl-CoA oxidase: N7E81_14185.
2. trans-Hexadec-2-enoyl-CoA <=> (S)-3-Hydroxyhexadecanoyl-CoA. Reaction R04738. No gene is listed for this step.
3. (S)-3-Hydroxyhexadecanoyl-CoA <=> 3-Oxopalmitoyl-CoA. (S)-3-Hydroxyhexadecanoyl-CoA + NAD+ <=> 3-Oxopalmitoyl-CoA + NADH + H+ (R04737, EC 1.1.1.35). Catalysed by 3-hydroxyacyl-CoA dehydrogenase: N7E81_04830.
4. 3-Oxopalmitoyl-CoA <=> Tetradecanoyl-CoA + Acetyl-CoA. Tetradecanoyl-CoA + Acetyl-CoA <=> CoA + 3-Oxopalmitoyl-CoA (R03991, EC 2.3.1.16). Catalysed by acetyl-CoA acyltransferase: N7E81_04825.
5. Tetradecanoyl-CoA <=> trans-Tetradec-2-enoyl-CoA. Tetradecanoyl-CoA + FAD <=> trans-Tetradec-2-enoyl-CoA + FADH2 (R03990, EC 1.3.3.6). Catalysed by acyl-CoA oxidase: N7E81_14185.
6. trans-Tetradec-2-enoyl-CoA <=> (S)-3-Hydroxytetradecanoyl-CoA. Reaction R04740. No gene is listed for this step.
7. (S)-3-Hydroxytetradecanoyl-CoA <=> 3-Oxotetradecanoyl-CoA. (S)-3-Hydroxytetradecanoyl-CoA + NAD+ <=> 3-Oxotetradecanoyl-CoA + NADH (R04739, EC 1.1.1.35). Catalysed by 3-hydroxyacyl-CoA dehydrogenase: N7E81_04830.
8. 3-Oxotetradecanoyl-CoA <=> Lauroyl-CoA + Acetyl-CoA. Lauroyl-CoA + Acetyl-CoA <=> CoA + 3-Oxotetradecanoyl-CoA (R03858, EC 2.3.1.16). Catalysed by acetyl-CoA acyltransferase: N7E81_04825.
9. Lauroyl-CoA <=> 2-trans-Dodecenoyl-CoA. Lauroyl-CoA + FAD <=> 2-trans-Dodecenoyl-CoA + FADH2 (R03857, EC 1.3.3.6). Catalysed by acyl-CoA oxidase: N7E81_14185.
10. 2-trans-Dodecenoyl-CoA <=> (S)-3-Hydroxydodecanoyl-CoA. Reaction R04170. No gene is listed for this step.
11. (S)-3-Hydroxydodecanoyl-CoA <=> 3-Oxododecanoyl-CoA. (S)-3-Hydroxydodecanoyl-CoA + NAD+ <=> 3-Oxododecanoyl-CoA + NADH + H+ (R04741, EC 1.1.1.35). Catalysed by 3-hydroxyacyl-CoA dehydrogenase: N7E81_04830.
12. 3-Oxododecanoyl-CoA <=> Decanoyl-CoA + Acetyl-CoA. Decanoyl-CoA + Acetyl-CoA <=> CoA + 3-Oxododecanoyl-CoA (R04742, EC 2.3.1.16). Catalysed by acetyl-CoA acyltransferase: N7E81_04825.
13. Decanoyl-CoA <=> trans-Dec-2-enoyl-CoA. Decanoyl-CoA + FAD <=> trans-Dec-2-enoyl-CoA + FADH2 (R04754, EC 1.3.3.6). Catalysed by acyl-CoA oxidase: N7E81_14185.
14. trans-Dec-2-enoyl-CoA <=> (S)-Hydroxydecanoyl-CoA. Reaction R04744. No gene is listed for this step.
15. (S)-Hydroxydecanoyl-CoA <=> 3-Oxodecanoyl-CoA. (S)-Hydroxydecanoyl-CoA + NAD+ <=> 3-Oxodecanoyl-CoA + NADH + H+ (R04743, EC 1.1.1.35). Catalysed by 3-hydroxyacyl-CoA dehydrogenase: N7E81_04830.
16. 3-Oxodecanoyl-CoA <=> Octanoyl-CoA + Acetyl-CoA. Octanoyl-CoA + Acetyl-CoA <=> CoA + 3-Oxodecanoyl-CoA (R03778, EC 2.3.1.16). Catalysed by acetyl-CoA acyltransferase: N7E81_04825.
17. Octanoyl-CoA <=> trans-Oct-2-enoyl-CoA. Octanoyl-CoA + FAD <=> trans-Oct-2-enoyl-CoA + FADH2 (R03777, EC 1.3.3.6). Catalysed by acyl-CoA oxidase: N7E81_14185.
18. trans-Oct-2-enoyl-CoA <=> (S)-3-Hydroxyoctanoyl-CoA. Reaction R04746. No gene is listed for this step.
19. (S)-3-Hydroxyoctanoyl-CoA <=> 3-Oxooctanoyl-CoA. (S)-3-Hydroxyoctanoyl-CoA + NAD+ <=> 3-Oxooctanoyl-CoA + NADH + H+ (R04745, EC 1.1.1.35). Catalysed by 3-hydroxyacyl-CoA dehydrogenase: N7E81_04830.
20. 3-Oxooctanoyl-CoA <=> Hexanoyl-CoA + Acetyl-CoA. Hexanoyl-CoA + Acetyl-CoA <=> CoA + 3-Oxooctanoyl-CoA (R04747, EC 2.3.1.16). Catalysed by acetyl-CoA acyltransferase: N7E81_04825.
21. Hexanoyl-CoA <=> trans-Hex-2-enoyl-CoA. Hexanoyl-CoA + FAD <=> trans-Hex-2-enoyl-CoA + FADH2 (R04751, EC 1.3.3.6, 1.3.8.1). Catalysed by acyl-CoA oxidase: N7E81_14185; butyryl-CoA dehydrogenase: N7E81_06790.
22. trans-Hex-2-enoyl-CoA <=> (S)-Hydroxyhexanoyl-CoA. Reaction R04749. No gene is listed for this step.
23. (S)-Hydroxyhexanoyl-CoA <=> 3-Oxohexanoyl-CoA. (S)-Hydroxyhexanoyl-CoA + NAD+ <=> 3-Oxohexanoyl-CoA + NADH + H+ (R04748, EC 1.1.1.35). Catalysed by 3-hydroxyacyl-CoA dehydrogenase: N7E81_04830.
24. 3-Oxohexanoyl-CoA <=> Butanoyl-CoA + Acetyl-CoA. Acetyl-CoA + Butanoyl-CoA <=> CoA + 3-Oxohexanoyl-CoA (R01177, EC 2.3.1.16, 2.3.1.9). Catalysed by acetyl-CoA C-acetyltransferase: N7E81_08840; acetyl-CoA acyltransferase: N7E81_04825.
25. Butanoyl-CoA <=> Crotonoyl-CoA. Butanoyl-CoA + FAD <=> FADH2 + Crotonoyl-CoA (R01175, EC 1.3.3.6, 1.3.8.1). Catalysed by acyl-CoA oxidase: N7E81_14185; butyryl-CoA dehydrogenase: N7E81_06790.
26. Crotonoyl-CoA <=> (S)-3-Hydroxybutanoyl-CoA. (S)-3-Hydroxybutanoyl-CoA <=> Crotonoyl-CoA + H2O (R03026, EC 4.2.1.150). Catalysed by short-chain-enoyl-CoA hydratase: N7E81_06090.
27. (S)-3-Hydroxybutanoyl-CoA <=> Acetoacetyl-CoA. (S)-3-Hydroxybutanoyl-CoA + NAD+ <=> Acetoacetyl-CoA + NADH + H+ (R01975, EC 1.1.1.35). Catalysed by 3-hydroxyacyl-CoA dehydrogenase: N7E81_04830.
28. Acetoacetyl-CoA <=> Acetyl-CoA. 2 Acetyl-CoA <=> CoA + Acetoacetyl-CoA (R00238, EC 2.3.1.16, 2.3.1.9). Catalysed by acetyl-CoA C-acetyltransferase: N7E81_08840; acetyl-CoA acyltransferase: N7E81_04825.

## Reaction sequence 36 (genes listed for only part of it)
1. GTP <=> Formamidopyrimidine nucleoside triphosphate. GTP + H2O <=> Formamidopyrimidine nucleoside triphosphate (R00428, EC 3.5.4.16). Catalysed by GTP cyclohydrolase IA: folE (N7E81_05190).
2. Formamidopyrimidine nucleoside triphosphate <=> 2,5-Diaminopyrimidine nucleoside triphosphate. Formamidopyrimidine nucleoside triphosphate + H2O <=> 2,5-Diaminopyrimidine nucleoside triphosphate + Formate (R05046, EC 3.5.4.16). Catalysed by GTP cyclohydrolase IA: folE.
3. 2,5-Diaminopyrimidine nucleoside triphosphate <=> 2,5-Diamino-6-(5'-triphosphoryl-3',4'-trihydroxy-2'-oxopentyl)-amino-4-oxopyrimidine (R05048, EC 3.5.4.16). Catalysed by GTP cyclohydrolase IA: folE.
4. 2,5-Diamino-6-(5'-triphosphoryl-3',4'-trihydroxy-2'-oxopentyl)-amino-4-oxopyrimidine <=> 7,8-Dihydroneopterin 3'-triphosphate. 7,8-Dihydroneopterin 3'-triphosphate + H2O <=> 2,5-Diamino-6-(5'-triphosphoryl-3',4'-trihydroxy-2'-oxopentyl)-amino-4-oxopyrimidine (R04639, EC 3.5.4.16). Catalysed by GTP cyclohydrolase IA: folE.
5. 7,8-Dihydroneopterin 3'-triphosphate <=> Dihydroneopterin phosphate. Reaction R04638. No gene is listed for this step.
6. Dihydroneopterin phosphate <=> 7,8-Dihydroneopterin. Reaction R04621. No gene is listed for this step.
7. 7,8-Dihydroneopterin <=> 6-(Hydroxymethyl)-7,8-dihydropterin. 7,8-Dihydroneopterin <=> Glycolaldehyde + 6-(Hydroxymethyl)-7,8-dihydropterin (R03504, EC 4.1.2.25). Catalysed by 7,8-dihydroneopterin aldolase/epimerase/oxygenase: folB (N7E81_09685).
8. 6-(Hydroxymethyl)-7,8-dihydropterin <=> 6-Hydroxymethyl-7,8-dihydropterin diphosphate. ATP + 6-(Hydroxymethyl)-7,8-dihydropterin <=> AMP + 6-Hydroxymethyl-7,8-dihydropterin diphosphate (R03503, EC 2.7.6.3). Catalysed by 2-amino-4-hydroxy-6-hydroxymethyldihydropteridine diphosphokinase: folK (N7E81_13340).
9. From the product of step 7: 6-(Hydroxymethyl)-7,8-dihydropterin <=> Dihydropteroate. 6-(Hydroxymethyl)-7,8-dihydropterin + 4-Aminobenzoate <=> Dihydropteroate + H2O (R03066, EC 2.5.1.15). Catalysed by dihydropteroate synthase: folP (N7E81_07510).
10. From the product of step 8: 6-Hydroxymethyl-7,8-dihydropterin diphosphate <=> Dihydropteroate. 6-Hydroxymethyl-7,8-dihydropterin diphosphate + 4-Aminobenzoate <=> Diphosphate + Dihydropteroate (R03067, EC 2.5.1.15). Catalysed by dihydropteroate synthase: folP.
11. Dihydropteroate <=> Dihydrofolate. ATP + Dihydropteroate + L-Glutamate <=> ADP + Orthophosphate + Dihydrofolate (R02237, EC 6.3.2.12, 6.3.2.17). Catalysed by dihydrofolate synthase / folylpolyglutamate synthase: N7E81_18200.
12. Dihydrofolate <=> Tetrahydrofolate. Tetrahydrofolate + NAD+ <=> Dihydrofolate + NADH + H+ (R00936, EC 1.5.1.3). Catalysed by dihydrofolate reductase: N7E81_11855. Alternatively: Tetrahydrofolate + NADP+ <=> Dihydrofolate + NADPH + H+ (R00939, EC 1.5.1.3). Catalysed by dihydrofolate reductase: N7E81_11855.

## Reaction sequence 37 (genes listed for only part of it)
1. beta-D-Glucose 6-phosphate <=> D-Glucono-1,5-lactone 6-phosphate. Reaction R02736 or R10907. No gene is listed for this step.
2. D-Glucono-1,5-lactone 6-phosphate <=> 6-Phospho-D-gluconate. D-Glucono-1,5-lactone 6-phosphate + H2O <=> 6-Phospho-D-gluconate (R02035, EC 3.1.1.31). Catalysed by 6-phosphogluconolactonase: N7E81_18745.
3. 6-Phospho-D-gluconate <=> D-Ribulose 5-phosphate. 6-Phospho-D-gluconate + NADP+ <=> D-Ribulose 5-phosphate + CO2 + NADPH + H+ (R01528, EC 1.1.1.44). Catalysed by 6-phosphogluconate dehydrogenase: gndA (N7E81_10285). Alternatively: 6-Phospho-D-gluconate + NAD+ <=> D-Ribulose 5-phosphate + CO2 + NADH + H+ (R10221, EC 1.1.1.343). Catalysed by 6-phosphogluconate dehydrogenase: gndA.
4. D-Ribulose 5-phosphate <=> D-Xylulose 5-phosphate. Reaction R01529 (rpe), as in step 4 of reaction sequence 17.
5. From the product of step 3: D-Ribulose 5-phosphate <=> D-Ribose 5-phosphate. Reaction R01056 (rpiB), as in step 5 of reaction sequence 17.
6. D-Ribose 5-phosphate + D-Xylulose 5-phosphate <=> Sedoheptulose 7-phosphate + D-Glyceraldehyde 3-phosphate. Reaction R01641 (N7E81_12415, N7E81_12420), as in step 3 of reaction sequence 17.
7. Sedoheptulose 7-phosphate + D-Glyceraldehyde 3-phosphate <=> D-Erythrose 4-phosphate + D-Fructose 6-phosphate. Reaction R08575 (fsa), as in step 2 of reaction sequence 17.
8. D-Erythrose 4-phosphate + D-Xylulose 5-phosphate <=> D-Fructose 6-phosphate + D-Glyceraldehyde 3-phosphate. Reaction R01067 (N7E81_12415, N7E81_12420), as in step 1 of reaction sequence 17.
9. D-Fructose 6-phosphate <=> alpha-D-Glucose 6-phosphate. Reaction R13199 (pgi), as in step 2 of reaction sequence 6.
10. alpha-D-Glucose 6-phosphate <=> beta-D-Glucose 6-phosphate (R02739, EC 5.3.1.9). Catalysed by glucose-6-phosphate isomerase: pgi.

## Reaction sequence 38 (genes listed for only part of it)
1. Acetyl-CoA <=> Pyruvate. Reaction R01196 or R10866. No gene is listed for this step.
2. Pyruvate <=> Phosphoenolpyruvate. Reaction R00206 (ppdK), as in step 2 of reaction sequence 34.
3. Phosphoenolpyruvate <=> Oxaloacetate. Orthophosphate + Oxaloacetate <=> H2O + Phosphoenolpyruvate + CO2 (R00345, EC 4.1.1.31). Catalysed by phosphoenolpyruvate carboxylase: N7E81_12815.
  Alternative to steps 2-3: Pyruvate <=> Oxaloacetate. ATP + Pyruvate + HCO3- <=> ADP + Orthophosphate + Oxaloacetate (R00344, EC 6.4.1.1). Catalysed by pyruvate carboxylase: N7E81_10385.
4. Oxaloacetate <=> (S)-Malate. Reaction R00342 (N7E81_18030), as in step 10 of reaction sequence 1.
5. (S)-Malate <=> Fumarate. Reaction R01082 (fumC), as in step 9 of reaction sequence 1.
6. Fumarate <=> Succinate. Reaction R02164 (N7E81_11915, N7E81_11910, N7E81_11920), as in step 8 of reaction sequence 1.
7. Succinate <=> Succinyl-CoA. Reaction R00405 (sucD, sucC), as in step 7 of reaction sequence 1.
8. Succinyl-CoA <=> 2-Oxoglutarate. Reaction R01197. No gene is listed for this step.
9. 2-Oxoglutarate <=> Isocitrate. Reaction R00267 (N7E81_08460), as in step 3 of reaction sequence 1.
10. Isocitrate <=> cis-Aconitate. Reaction R01900 (N7E81_09655, N7E81_09660), as in step 2 of reaction sequence 1.
11. cis-Aconitate <=> Citrate. Reaction R01325 (N7E81_09655, N7E81_09660), as in step 2 of reaction sequence 1.
12. Citrate <=> (3S)-Citryl-CoA. Reaction R01322. No gene is listed for this step.
13. (3S)-Citryl-CoA <=> Oxaloacetate + Acetyl-CoA. Reaction R00354. No gene is listed for this step.

## Reaction sequence 39 (genes listed for only part of it)
1. L-Aspartate <=> 4-Phospho-L-aspartate. Reaction R00480 (N7E81_02815, N7E81_17900), as in step 1 of reaction sequence 8.
2. 4-Phospho-L-aspartate <=> L-Aspartate 4-semialdehyde. Reaction R02291 (N7E81_06160), as in step 2 of reaction sequence 8.
3. L-Aspartate 4-semialdehyde <=> (2S,4S)-4-Hydroxy-2,3,4,5-tetrahydrodipicolinate. Reaction R10147 (dapA), as in step 3 of reaction sequence 8.
4. (2S,4S)-4-Hydroxy-2,3,4,5-tetrahydrodipicolinate <=> 2,3,4,5-Tetrahydrodipicolinate. Reaction R04198 (dapB), as in step 4 of reaction sequence 8. Alternatively: Reaction R04199 (dapB), as in step 4 of reaction sequence 8.
5. 2,3,4,5-Tetrahydrodipicolinate <=> N-Succinyl-2-L-amino-6-oxoheptanedioate. Succinyl-CoA + 2,3,4,5-Tetrahydrodipicolinate + H2O <=> CoA + N-Succinyl-2-L-amino-6-oxoheptanedioate (R04365, EC 2.3.1.117). Catalysed by 2,3,4,5-tetrahydropyridine-2,6-dicarboxylate N-succinyltransferase: N7E81_14235.
6. N-Succinyl-2-L-amino-6-oxoheptanedioate <=> N-Succinyl-LL-2,6-diaminoheptanedioate. N-Succinyl-LL-2,6-diaminoheptanedioate + 2-Oxoglutarate <=> N-Succinyl-2-L-amino-6-oxoheptanedioate + L-Glutamate (R04475, EC 2.6.1.17). Catalysed by acetylornithine/N-succinyldiaminopimelate aminotransferase: N7E81_15400.
7. N-Succinyl-LL-2,6-diaminoheptanedioate <=> LL-2,6-Diaminoheptanedioate. Reaction R02734. No gene is listed for this step.
8. LL-2,6-Diaminoheptanedioate <=> meso-2,6-Diaminoheptanedioate. Reaction R02735 (dapF), as in step 6 of reaction sequence 8.
9. meso-2,6-Diaminoheptanedioate <=> L-Lysine. Reaction R00451 (lysA), as in step 7 of reaction sequence 8.

## Reaction sequence 40 (genes listed for only part of it)
1. Chorismate <=> Isochorismate (R01717, EC 5.4.4.2). Catalysed by isochorismate synthase: N7E81_16400.
2. Isochorismate <=> 2-Succinyl-5-enolpyruvyl-6-hydroxy-3-cyclohexene-1-carboxylate. Isochorismate + 2-Oxoglutarate <=> 2-Succinyl-5-enolpyruvyl-6-hydroxy-3-cyclohexene-1-carboxylate + CO2 (R08165, EC 2.2.1.9). Catalysed by 2-succinyl-5-enolpyruvyl-6-hydroxy-3-cyclohexene-1-carboxylate synthase: menD (N7E81_16405).
3. 2-Succinyl-5-enolpyruvyl-6-hydroxy-3-cyclohexene-1-carboxylate <=> (1R,6R)-6-Hydroxy-2-succinylcyclohexa-2,4-diene-1-carboxylate. Reaction R08166. No gene is listed for this step.
4. (1R,6R)-6-Hydroxy-2-succinylcyclohexa-2,4-diene-1-carboxylate <=> 2-Succinylbenzoate. 2-Succinylbenzoate + H2O <=> (1R,6R)-6-Hydroxy-2-succinylcyclohexa-2,4-diene-1-carboxylate (R04031, EC 4.2.1.113). Catalysed by o-succinylbenzoate synthase: N7E81_08810.
5. 2-Succinylbenzoate <=> 2-Succinylbenzoyl-CoA. ATP + 2-Succinylbenzoate + CoA <=> AMP + Diphosphate + 2-Succinylbenzoyl-CoA (R04030, EC 6.2.1.26). Catalysed by o-succinylbenzoate---CoA ligase: N7E81_18405.
6. 2-Succinylbenzoyl-CoA <=> 1,4-Dihydroxy-2-naphthoyl-CoA. 2-Succinylbenzoyl-CoA <=> 1,4-Dihydroxy-2-naphthoyl-CoA + H2O (R07263, EC 4.1.3.36). Catalysed by naphthoate synthase: menB (N7E81_16410).
7. 1,4-Dihydroxy-2-naphthoyl-CoA <=> 1,4-Dihydroxy-2-naphthoate. 1,4-Dihydroxy-2-naphthoyl-CoA + H2O <=> 1,4-Dihydroxy-2-naphthoate + CoA (R07262, EC 3.1.2.28). Catalysed by 1,4-dihydroxy-2-naphthoyl-CoA hydrolase: N7E81_16390.
8. 1,4-Dihydroxy-2-naphthoate + all-trans-Polyprenyl diphosphate <=> Demethylmenaquinol. all-trans-Polyprenyl diphosphate + 1,4-Dihydroxy-2-naphthoate <=> Demethylmenaquinol + Diphosphate + CO2 (R10757, EC 2.5.1.74). Catalysed by 1,4-dihydroxy-2-naphthoate polyprenyltransferase: N7E81_01290.
9. Demethylmenaquinol <=> Menaquinol. Demethylmenaquinol + S-Adenosyl-L-methionine <=> Menaquinol + S-Adenosyl-L-homocysteine (R09736, EC 2.1.1.163). Catalysed by demethylmenaquinone methyltransferase / 2-methoxy-6-polyprenyl-1,4-benzoquinol methylase: ubiE (N7E81_02790).

## Reaction sequence 41 (genes listed for only part of it)
1. L-Aspartate <=> 4-Phospho-L-aspartate. Reaction R00480 (N7E81_02815, N7E81_17900), as in step 1 of reaction sequence 8.
2. 4-Phospho-L-aspartate <=> L-Aspartate 4-semialdehyde. Reaction R02291 (N7E81_06160), as in step 2 of reaction sequence 8.
3. L-Aspartate 4-semialdehyde <=> L-Homoserine. Reaction R01773 (N7E81_08405, N7E81_17900), as in step 3 of reaction sequence 12. Alternatively: Reaction R01775 (N7E81_08405, N7E81_17900), as in step 3 of reaction sequence 12.
4. L-Homoserine <=> O-Succinyl-L-homoserine. Succinyl-CoA + L-Homoserine <=> CoA + O-Succinyl-L-homoserine (R01777, EC 2.3.1.46). Catalysed by homoserine O-acetyltransferase/O-succinyltransferase: metX (N7E81_09130).
5. O-Succinyl-L-homoserine <=> L-Cystathionine. Reaction R03260. No gene is listed for this step.
6. From the product of step 3: L-Homoserine <=> O-Phospho-L-homoserine. Reaction R01771 (N7E81_17895), as in step 4 of reaction sequence 12.
7. O-Phospho-L-homoserine <=> L-Cystathionine. Reaction R13363. No gene is listed for this step.
8. L-Cystathionine <=> L-Homocysteine. L-Cystathionine + H2O <=> L-Homocysteine + Ammonia + Pyruvate (R01286, EC 4.4.1.13). Catalysed by cysteine-S-conjugate beta-lyase: N7E81_04225.
9. L-Homocysteine <=> L-Methionine. 5-Methyltetrahydrofolate + L-Homocysteine <=> Tetrahydrofolate + L-Methionine (R00946, EC 2.1.1.13). Catalysed by 5-methyltetrahydrofolate--homocysteine methyltransferase: metH (N7E81_13515).

## Reaction sequence 42 (genes listed for only part of it)
1. Cob(II)yrinate a,c diamide <=> Adenosyl cobyrinate a,c diamide. 2 ATP + 2 Cob(II)yrinate a,c diamide + [Reduced NADPH---hemoprotein reductase] <=> 2 Triphosphate + 2 Adenosyl cobyrinate a,c diamide + [Oxidized NADPH---hemoprotein reductase] (R12184, EC 2.5.1.17). Catalysed by cob(I)alamin adenosyltransferase: N7E81_11555.
2. Adenosyl cobyrinate a,c diamide <=> Adenosyl cobyrinate hexaamide. Reaction R05225. No gene is listed for this step.
3. Adenosyl cobyrinate hexaamide <=> Adenosyl cobinamide. Reaction R07302. No gene is listed for this step.
4. Adenosyl cobinamide <=> Adenosyl cobinamide phosphate. Adenosyl cobinamide + ATP <=> Adenosyl cobinamide phosphate + ADP (R05221, EC 2.7.1.156). Catalysed by adenosylcobinamide kinase / adenosylcobinamide-phosphate guanylyltransferase: N7E81_12020. Alternatively: Adenosyl cobinamide + GTP <=> Adenosyl cobinamide phosphate + GDP (R06558, EC 2.7.1.156). Catalysed by adenosylcobinamide kinase / adenosylcobinamide-phosphate guanylyltransferase: N7E81_12020.
5. Adenosyl cobinamide phosphate <=> Adenosine-GDP-cobinamide. Adenosyl cobinamide phosphate + GTP <=> Adenosine-GDP-cobinamide + Diphosphate (R05222, EC 2.7.7.62). Catalysed by adenosylcobinamide kinase / adenosylcobinamide-phosphate guanylyltransferase: N7E81_12020.
6. New starting compound: Dimethylbenzimidazole <=> N1-(5-Phospho-alpha-D-ribosyl)-5,6-dimethylbenzimidazole. Nicotinate D-ribonucleotide + Dimethylbenzimidazole <=> Nicotinate + N1-(5-Phospho-alpha-D-ribosyl)-5,6-dimethylbenzimidazole + H+ (R04148, EC 2.4.2.21). Catalysed by nicotinate-nucleotide--dimethylbenzimidazole phosphoribosyltransferase: cobT (N7E81_12015).

Name of this pathway: Metabolic pathways - Reichenbachiella carrageenanivorans
KEGG pathway rcg01100
